(S)-propane-1,2-diol degradation in an organism or community that the file does not name
Subsystem of BU (cumbof/muODE), a genome-scale metabolic model of an organism or community that the file does not name. It holds 23 reactions and 6 genes.

- ATP + Acetate ⇌ ADP + Acetylphosphate in the cytosol. ATP:acetate phosphotransferase (EC 2.7.2.1), encoded by CP102263_1_3050 or CP102263_1_496.
- NAD + Ethanol ⇌ H+ + NADH + Acetaldehyde in the cytosol. Ethanol:NAD+ oxidoreductase (EC 1.1.1.1), encoded by CP102263_1_448.
- Phosphate + Propionyl-CoA ⇌ CoA + Propionyl phosphate in the cytosol. propanoyl-CoA:phosphate propanoyltransferase (EC 2.3.1.222), encoded by CP102263_1_497.
- ATP + Propionate ⇌ ADP + Propionyl phosphate in the cytosol. ATP:propanoate phosphotransferase (EC 2.7.2.15, 2.7.2.1), encoded by CP102263_1_3050 or CP102263_1_496.
- NAD + Glycerol ⇌ H+ + NADH + D-Glyceraldehyde in the cytosol. Glycerol:NAD+ oxidoreductase (EC 1.1.1.21), encoded by CP102263_1_427 or CP102263_1_448.
- ATP + Butyrate ⇌ ADP + Butanoylphosphate in the cytosol. ATP:butanoate 1-phosphotransferase (EC 2.7.2.7, 2.7.2.1, 2.7.2.15, 2.7.2.14), encoded by CP102263_1_653.
- NAD + Retinol ⇌ H+ + NADH + Retinal in the cytosol. Retinol:NAD+ oxidoreductase (EC 1.1.1.1), encoded by CP102263_1_448.
- NADH + Mevaldate → NAD + Mevalonic acid in the cytosol. (R)-Mevalonate:NAD+ oxidoreductase (EC 1.1.1.1), encoded by CP102263_1_448.
- H+ + NADH + Propanal ⇌ NAD + Optal in the cytosol. Propane-1,3-diol:NAD+ 1-oxidoreductase (EC 1.1.1.1), encoded by CP102263_1_448.
- NAD + 2-phenylethanol ⇌ H+ + NADH + alpha-Tolualdehyde in the cytosol. Phenylethylalcohol:NAD+ oxidoreductase (EC 1.1.1.1), encoded by CP102263_1_448.
- H+ + ATP + Isobutyrate ⇌ ADP + 2-Methylpropionyl phosphate in the cytosol. ATP:branched-chain-fatty-acid 1-phosphotransferase (EC 2.7.2.7, 2.7.2.1, 2.7.2.15, 2.7.2.14), encoded by CP102263_1_653.
- NAD + Tyrosol ⇌ H+ + NADH + 4-Hydroxyphenylacetaldehyde in the cytosol. 4-Hydroxyphenylethanol:NAD+ oxidoreductase (EC 1.1.1.1), encoded by CP102263_1_448.
- NAD + 5beta-Cholestane-3alpha,7alpha,26-triol ⇌ H+ + NADH + 3alpha,7alpha-Dihydroxy-5beta-cholestan-26-al in the cytosol. rxn03282 (EC 1.1.1.1), encoded by CP102263_1_448.
- NAD + 3,4-Dihydroxyphenylethyleneglycol ⇌ H+ + NADH + 3,4-Dihydroxymandelaldehyde in the cytosol. 3,4-Dihydroxyphenylethyleneglycol:NAD+ oxidoreductase (EC 1.1.1.1), encoded by CP102263_1_448.
- NAD + Isoamyl alcohol ⇌ H+ + NADH + 3-Methylbutanal in the cytosol. 3-Methylbutanol:NAD(P) oxidoreductase (EC 1.1.1.1), encoded by CP102263_1_448.
- NAD + 1-Naphthalenemethanol ⇌ H+ + NADH + 1-Naphthaldehyde in the cytosol. 1-hydroxymethylnaphthalene:NAD+ oxidoreductase (EC 1.1.1.1), encoded by CP102263_1_448.
- NAD + (2-Naphthyl)methanol ⇌ H+ + NADH + 2-Naphthaldehyde in the cytosol. (2-naphthyl)methanol:NAD+ oxidoreductase (EC 1.1.1.1), encoded by CP102263_1_448.
- H+ + NADH + Chloral hydrate → H2O + NAD + Trichloroethanol in the cytosol. Trichloroethanol:NAD+ oxidoreductase (EC 1.1.1.1), encoded by CP102263_1_448.
- H+ + NADH + Aldophosphamide ⇌ NAD + Alcophosphamide in the cytosol. alcophosphamide:NAD+ oxidoreductase (EC 1.1.1.1), encoded by CP102263_1_448.
- NAD + 2-Phenyl-1,3-propanediol monocarbamate ⇌ H+ + NADH + 3-Carbamoyl-2-phenylpropionaldehyde in the cytosol. 2-phenyl-1,3-propanediol monocarbamate:NAD+ oxidoreductase (EC 1.1.1.1), encoded by CP102263_1_448.
- NAD + 4-Hydroxy-5-phenyltetrahydro-1,3-oxazin-2-one ⇌ H+ + NADH + 5-Phenyl-1,3-oxazinane-2,4-dione in the cytosol. 4-hydroxy-5-phenyltetrahydro-1,3-oxazin-2-one:NAD+ oxidoreductase (EC 1.1.1.1), encoded by CP102263_1_448.
- NAD + trans-3-Chloro-2-propene-1-ol ⇌ H+ + NADH + 3-Chloroallyl aldehyde in the cytosol. trans-3-Chloro-2-propene-1-ol:NAD+ oxidoreductase (EC 1.1.1.1), encoded by CP102263_1_448.
- NAD + cis-3-Chloro-2-propene-1-ol ⇌ H+ + NADH + cis-3-Chloroallyl aldehyde in the cytosol. cis-3-Chloro-2-propene-1-ol:NAD+ oxidoreductase (EC 1.1.1.1), encoded by CP102263_1_448.